One subsystem of Path2Models BMID000000141872, a genome-scale metabolic model of Burkholderia sp. YI23: 44 reactions and 63 genes.
The model assigns no subsystems; reactions are grouped by the KEGG pathway of their KEGG reaction, so a group may be only a fragment of its pathway. Arrows are two-way because the pipeline did not curate directions.

1. 3-Phosphoserine:2-oxoglutarate aminotransferase, EC 2.6.1.52
   2-oxoglutarate + O-phospho-L-serine <=> 3-phospho-hydroxypyruvate + L-glutamate  (intracellular)
   Genes: BYI23_A019910

2. 3-Phospho-D-glycerate:NAD+ 2-oxidoreductase, EC 1.1.1.95
   H(+) + NADH(2-) + 3-phospho-hydroxypyruvate <=> 3-phospho-D-glycerate + NAD(+)  (intracellular)
   Genes: BYI23_A000140 or BYI23_C002270 or BYI23_D000950 or BYI23_D003040

3. 2-Phospho-D-glycerate 2,3-phosphomutase, EC 5.4.2.1, 5.4.2.4
   3-phospho-D-glycerate <=> 2-phospho-D-glycerate  (intracellular)
   Genes: BYI23_A002040 or BYI23_A003330 or BYI23_A016810 or BYI23_D010010

4. ATP:(R)-glycerate 3-phosphotransferase, EC 2.7.1.31
   H(+) + 3-phospho-D-glycerate + ADP <=> D-glycerate + ATP  (intracellular)
   Genes: BYI23_A012120

5. D-Glycerate:NAD+ 2-oxidoreductase, EC 1.1.1.26, 1.1.1.29, 1.1.1.79, 1.1.1.81
   H(+) + NADH(2-) + 3-hydroxypyruvate <=> D-glycerate + NAD(+)  (intracellular)
   Genes: BYI23_A000770 or BYI23_C009010 or BYI23_D015380

6. D-Glycerate:NADP+ 2-oxidoreductase, EC 1.1.1.79, 1.1.1.81, 1.1.1.92
   H(+) + 3-hydroxypyruvate + NADPH <=> D-glycerate + NADP(+)  (intracellular)
   Genes: BYI23_A000770 or BYI23_C009010 or BYI23_D015380

7. p-Cumic alcohol:NADP+ oxidoreductase, EC 1.2.1.8
   H2O + betaine aldehyde + NADP(+) <=> 2 H(+) + betaine + NADPH  (intracellular)
   Genes: BYI23_B012640 or BYI23_C006870 or BYI23_C011300

8. p-cumic alcohol:NAD+ oxidoreductase, EC 1.2.1.3, 1.2.1.8
   H2O + betaine aldehyde + NAD(+) <=> 2 H(+) + NADH(2-) + betaine  (intracellular)
   Genes: BYI23_B012640 or BYI23_C006870 or BYI23_C011300

9. Trimethylaminoacetate:L-homosysteine S-methyltransferase, EC 2.1.1.5
   homocysteine zwitterion + betaine <=> N,N-dimethylglycine zwitterion + L-methionine zwitterion  (intracellular)
   Genes: BYI23_A001330 or BYI23_A001360 or BYI23_C009960

10. L-threonine:NAD+ oxidoreductase, EC 1.1.1.103
   2 H(+) + NADH(2-) + L-2-amino-3-oxobutanoate <=> L-threonine zwitterion + NAD(+)  (intracellular)
   Genes: BYI23_B013180

11. L-Homoserine:NAD+ oxidoreductase, EC 1.1.1.3
   H(+) + NADH(2-) + L-aspartate 4-semialdehyde <=> L-homoserine zwitterion + NAD(+)  (intracellular)
   Genes: BYI23_A011860

12. ATP:L-homoserine O-phosphotransferase, EC 2.7.1.39
   H(+) + O-phosphonato-L-homoserine(2-) + ADP <=> ATP + L-homoserine zwitterion  (intracellular)
   Genes: BYI23_B011260

13. L-homoserine:NADP+ oxidoreductase, EC 1.1.1.3
   H(+) + L-aspartate 4-semialdehyde + NADPH <=> L-homoserine zwitterion + NADP(+)  (intracellular)
   Genes: BYI23_A011860

14. L-Aspartate-4-semialdehyde:NADP+ oxidoreductase (phosphorylating), EC 1.2.1.11
   H(+) + 4-phosphonato-L-aspartic acid(2-) + NADPH <=> L-aspartate 4-semialdehyde + NADP(+) + phosphate  (intracellular)
   Genes: BYI23_B011760

15. L-2,4-diaminobutyrate:2-oxoglutarate 4-aminotransferase, EC 2.6.1.-, 2.6.1.76
   2-oxoglutarate + L-2,4-diazaniumylbutyrate <=> L-aspartate 4-semialdehyde + L-glutamate  (intracellular)
   Genes: BYI23_B003750

16. L-Aspartate-4-semialdehyde:NAD+ oxidoreductase, EC 1.2.1.-
   H2O + L-aspartate 4-semialdehyde + NAD(+) <=> H(+) + H(+) + NADH(2-) + L-aspartate(1-)  (intracellular)
   Genes: BYI23_B003740

17. ATP:L-aspartate 4-phosphotransferase, EC 2.7.2.4
   ATP + L-aspartate(1-) <=> 4-phosphonato-L-aspartic acid(2-) + ADP  (intracellular)
   Genes: BYI23_A017300

18. dihydrolipoylprotein:NAD+ oxidoreductase, EC 1.8.1.4
   H(+) + NADH(2-) + lipoylprotein <=> dihydrolipoylprotein + NAD(+)  (intracellular)
   Genes: BYI23_A009060 or BYI23_A016170 or BYI23_B014740 or BYI23_D010890

19. S-aminomethyldihydrolipoylprotein:(6S)-tetrahydrofolate aminomethyltransferase (ammonia-forming), EC 2.1.2.10
   NH4(+) + dihydrolipoylprotein + (6R)-5,10-methylenetetrahydrofolate <=> (6S)-5,6,7,8-tetrahydrofolate + S(8)-aminomethyldihydrolipoylprotein  (intracellular)
   Genes: BYI23_A026280 or BYI23_A021710 or BYI23_C011530 or BYI23_D006640

20. glycine:lipoylprotein oxidoreductase (decarboxylating and acceptor-aminomethylating), EC 1.4.4.2
   CO(2) + S(8)-aminomethyldihydrolipoylprotein <=> glycine + lipoylprotein  (intracellular)
   Genes: BYI23_A026260

21. L-Serine:glyoxylate aminotransferase, EC 2.6.1.45
   L-serine + glyoxylate <=> glycine + 3-hydroxypyruvate  (intracellular)
   Genes: BYI23_D007780 or BYI23_A021710 or BYI23_C011530 or BYI23_D006640

22. L-Allothreonine acetaldehyde-lyase, EC 4.1.2.48, 4.1.2.49, 4.1.2.5
   glycine + acetaldehyde <=> L-allothreonine zwitterion  (intracellular)
   Genes: BYI23_A011040 or BYI23_A018310

23. sarcosine:oxygen oxidoreductase (demethylating), EC 1.5.3.1
   H2O + sarcosine + dioxygen <=> hydrogen peroxide + glycine + formaldehyde  (intracellular)
   Genes: BYI23_B012770 or BYI23_B012780 or BYI23_B012790 or BYI23_B012800 or BYI23_C008950 or BYI23_C009170 or BYI23_C011790

24. sarcosine:electron-transfer flavoprotein oxidoreductase (demethylating), EC 1.5.8.3
   H2O + Electron-transferring flavoprotein + sarcosine <=> a reduced electron-transfer flavoprotein + glycine + formaldehyde  (intracellular)
   Genes: BYI23_B012770 or BYI23_B012780 or BYI23_B012790 or BYI23_B012800 or BYI23_C008950 or BYI23_C009170 or BYI23_C011790

25. 5,10-Methylenetetrahydrofolate:glycine hydroxymethyltransferase, EC 2.1.2.1
   (6R)-5,10-methylenetetrahydrofolate + H2O + glycine <=> L-serine + (6S)-5,6,7,8-tetrahydrofolate  (intracellular)
   Genes: BYI23_A021710 or BYI23_C011530 or BYI23_D006640 or BYI23_A026280

26. L-Serine:pyruvate aminotransferase, EC 2.6.1.51
   pyruvate + L-serine <=> L-alanine zwitterion + 3-hydroxypyruvate  (intracellular)
   Genes: BYI23_D007780

27. O-phospho-L-serine phosphohydrolase, EC 3.1.3.2, 3.1.3.26, 3.1.3.3, 3.1.3.8
   H2O + O-phospho-L-serine <=> L-serine + phosphate  (intracellular)
   Genes: BYI23_A015130

28. L-serine ammonia-lyase, EC 4.2.1.13, 4.3.1.15, 4.3.1.17, 4.3.1.19
   NH4(+) + pyruvate <=> L-serine  (intracellular)
   Genes: BYI23_A026240 or BYI23_B012810 or BYI23_A002920 or BYI23_A007010 or BYI23_A011960 or BYI23_B003690

29. CDP-diacylglycerol:L-serine 3-phosphatidyltransferase, EC 2.7.8.8
   H(+) + CMP + 3-sn-phosphatidyl-L-serine <=> a CDP-diacylglycerol + L-serine  (intracellular)
   Genes: BYI23_A017760 or BYI23_D013110

30. L-serine hydro-lyase [adding 1-C-(indol-3-yl)glycerol 3-phosphate; L-tryptophan and glyceraldehyde-3-phosphate-forming], EC 4.2.1.20
   H2O + D-glyceraldehyde 3-phosphate + L-tryptophan zwitterion <=> L-serine + (1S,2R)-1-C-(indol-3-yl)glycerol 3-phosphate(2-)  (intracellular)
   Genes: BYI23_B011700 or BYI23_B011720

31. L-threonine acetaldehyde-lyase (glycine-forming), EC 4.1.2.48, 4.1.2.5
   glycine + acetaldehyde <=> L-threonine zwitterion  (intracellular)
   Genes: BYI23_A011040 or BYI23_A018310

32. L-threonine ammonia-lyase (2-oxobutanoate-forming), EC 4.3.1.19
   NH4(+) + 2-oxobutanoate <=> L-threonine zwitterion  (intracellular)
   Genes: BYI23_A002920 or BYI23_A007010 or BYI23_A011960 or BYI23_B003690

33. O-phospho-L-homoserine phosphate-lyase (adding water;L-threonine-forming), EC 4.2.3.1, 4.2.99.2
   O-phosphonato-L-homoserine(2-) + H2O <=> L-threonine zwitterion + phosphate  (intracellular)
   Genes: BYI23_A011870

34. Acetyl-CoA:glycine C-acetyltransferase, EC 2.3.1.29, 2.3.1.37
   H(+) + CoA + L-2-amino-3-oxobutanoate <=> acetyl-CoA(4-) + glycine  (intracellular)
   Genes: BYI23_B013170

35. Glycine:2-oxoglutarate aminotransferase, EC 2.6.1.4, 2.6.1.44
   2-oxoglutarate + glycine <=> glyoxylate + L-glutamate  (intracellular)
   Genes: BYI23_D007780

36. Glycine:ferricytochrome-c oxidoreductase (deaminating), EC 1.4.2.1
   H2O + 2 ferricytochrome c + glycine <=> 2 H(+) + NH4(+) + 2 ferrocytochrome c + glyoxylate  (intracellular)
   Genes: BYI23_D007780

37. glycine:oxygen oxidoreductase (deaminating), EC 1.4.3.19, 1.4.3.3
   H2O + glycine + dioxygen <=> NH4(+) + hydrogen peroxide + glyoxylate  (intracellular)
   Genes: BYI23_D007780

38. D-serine ammonia-lyase, EC 4.3.1.18
   NH4(+) + pyruvate <=> D-serine zwitterion  (intracellular)
   Genes: BYI23_A002850

39. R08557, EC 1.1.1.-, 1.1.1.1, 1.1.99.1
   H(+) + NADH(2-) + betaine aldehyde <=> NAD(+) + choline  (intracellular)
   Genes: BYI23_B012650

40. choline:acceptor 1-oxidoreductase, EC 1.1.99.1
   choline + an oxidized electron acceptor <=> AH2 + betaine aldehyde  (intracellular)
   Genes: BYI23_B012650

41. R08558, EC 1.1.1.-, 1.1.1.1
   H(+) + betaine aldehyde + NADPH <=> NADP(+) + choline  (intracellular)
   Genes: BYI23_B012650

42. Creatine amidinohydrolase, EC 3.5.3.3
   H2O + creatine zwitterion <=> urea + sarcosine  (intracellular)
   Genes: BYI23_C008510

43. R09800, EC 4.2.1.108
   H2O + ectoine zwitterion <=> N-alpha-Acetyl-L-2,4-diaminobutyrate  (intracellular)
   Genes: BYI23_B003710

44. N2-acetyl-L-2,4-diaminobutanoate amidohydrolase, EC 3.5.1.-
   H2O + N-alpha-Acetyl-L-2,4-diaminobutyrate <=> acetate + L-2,4-diazaniumylbutyrate  (intracellular)
   Genes: BYI23_B003720

Genes: BYI23_A002040, BYI23_A003330, BYI23_A016810, BYI23_D010010, BYI23_B012650, BYI23_B012640, BYI23_C006870, BYI23_C011300, BYI23_A012120, BYI23_D007780, BYI23_A021710, BYI23_C011530, BYI23_D006640, BYI23_A000140, BYI23_C002270, BYI23_D000950, BYI23_D003040, BYI23_A011040, BYI23_A018310, BYI23_A017300, BYI23_A019910, BYI23_B012770, BYI23_B012780, BYI23_B012790, BYI23_B012800, BYI23_C008950, BYI23_C009170, BYI23_C011790, BYI23_A015130, BYI23_A026280, BYI23_A002920, BYI23_A007010, BYI23_A011960, BYI23_B003690, BYI23_A011870, BYI23_B013180, BYI23_B013170, BYI23_B011760, BYI23_A026240, BYI23_B012810, BYI23_B011260, BYI23_A026260, BYI23_A011860, BYI23_A002850, BYI23_A000770, BYI23_C009010, BYI23_D015380, BYI23_A009060, BYI23_A016170, BYI23_B014740, BYI23_D010890, BYI23_C008510, BYI23_A017760, BYI23_D013110, BYI23_B011700, BYI23_B011720, BYI23_B003710, BYI23_B003720, BYI23_B003750, BYI23_B003740, BYI23_A001330, BYI23_A001360, BYI23_C009960

Subsystem: Glycine, serine and threonine metabolism